# Metabolic pathways - Chlorella variabilis (part 2 of 10)
KEGG pathway cvr01100
Organism: Chlorella variabilis (Eukaryotes > Plants > Green algae > Trebouxiophyceae)
Genes are placed on KEGG's reference pathway by orthology. The organism may not use every step.

## Valine/isoleucine biosynthesis, pyruvate => valine / 2-oxobutanoate => isoleucine (module M00019, complete in this genome)
Step 9: (R)-2,3-Dihydroxy-3-methylpentanoate <=> (S)-3-Methyl-2-oxopentanoic acid. (R)-2,3-Dihydroxy-3-methylpentanoate <=> (S)-3-Methyl-2-oxopentanoic acid + H2O (R05070, EC 4.2.1.9). Catalysed by dihydroxy-acid dehydratase: CHLNCDRAFT_58991.
Step 10: (S)-3-Methyl-2-oxopentanoic acid <=> L-Isoleucine. L-Isoleucine + 2-Oxoglutarate <=> (S)-3-Methyl-2-oxopentanoic acid + L-Glutamate (R02199, EC 2.6.1.42). Catalysed by branched-chain amino acid aminotransferase: CHLNCDRAFT_137805, CHLNCDRAFT_28349, CHLNCDRAFT_57448.

## Glycolysis (Embden-Meyerhof pathway), glucose => pyruvate (module M00001, complete in this genome)
Step 1: alpha-D-Glucose <=> alpha-D-Glucose 6-phosphate. ATP + alpha-D-Glucose <=> ADP + alpha-D-Glucose 6-phosphate (R01786, EC 2.7.1.1). Catalysed by hexokinase: CHLNCDRAFT_135795.
Step 2: alpha-D-Glucose 6-phosphate <=> D-Fructose 6-phosphate (R13199, EC 5.3.1.9). Catalysed by glucose-6-phosphate isomerase: CHLNCDRAFT_135927, CHLNCDRAFT_138008.
Step 3: D-Fructose 6-phosphate <=> D-Fructose 1,6-bisphosphate. ATP + D-Fructose 6-phosphate <=> ADP + D-Fructose 1,6-bisphosphate (R00756, EC 2.7.1.11). Catalysed by 6-phosphofructokinase 1: CHLNCDRAFT_145205, CHLNCDRAFT_29590, CHLNCDRAFT_29926.
Step 4: D-Fructose 1,6-bisphosphate <=> Glycerone phosphate + D-Glyceraldehyde 3-phosphate. Reaction R01068 (CHLNCDRAFT_37179, CHLNCDRAFT_48836, CHLNCDRAFT_59826), as in step 5 of module M00165.
Step 5: Glycerone phosphate <=> D-Glyceraldehyde 3-phosphate. Reaction R01015 (CHLNCDRAFT_36334, CHLNCDRAFT_56246), as in step 4 of module M00165.
Step 6: D-Glyceraldehyde 3-phosphate <=> 3-Phospho-D-glyceroyl phosphate. Reaction R01061 (CHLNCDRAFT_19087, CHLNCDRAFT_36383), as in step 3 of module M00165. Alternatively: Reaction R01063 (CHLNCDRAFT_49269), as in step 3 of module M00165.
Step 7: 3-Phospho-D-glyceroyl phosphate <=> 3-Phospho-D-glycerate. Reaction R01512 (CHLNCDRAFT_29609, CHLNCDRAFT_48457), as in step 2 of module M00165.
Step 8: 3-Phospho-D-glycerate <=> 2-Phospho-D-glycerate. 2-Phospho-D-glycerate <=> 3-Phospho-D-glycerate (R01518, EC 5.4.2.12). Catalysed by 2,3-bisphosphoglycerate-independent phosphoglycerate mutase: CHLNCDRAFT_36359, CHLNCDRAFT_36362.
Step 9: 2-Phospho-D-glycerate <=> Phosphoenolpyruvate. 2-Phospho-D-glycerate <=> Phosphoenolpyruvate + H2O (R00658, EC 4.2.1.11). Catalysed by enolase 1/2/3: CHLNCDRAFT_136652.
Step 10: Phosphoenolpyruvate <=> Pyruvate. ATP + Pyruvate <=> ADP + Phosphoenolpyruvate (R00200, EC 2.7.1.40). Catalysed by pyruvate kinase: CHLNCDRAFT_143690, CHLNCDRAFT_30037, CHLNCDRAFT_34199, CHLNCDRAFT_34881, CHLNCDRAFT_36508.

## Histidine biosynthesis, PRPP => histidine (module M00026, complete in this genome)
Step 1: 5-Phospho-alpha-D-ribose 1-diphosphate <=> 1-(5-Phospho-D-ribosyl)-ATP. 1-(5-Phospho-D-ribosyl)-ATP + Diphosphate <=> ATP + 5-Phospho-alpha-D-ribose 1-diphosphate (R01071, EC 2.4.2.17). Catalysed by ATP phosphoribosyltransferase: CHLNCDRAFT_133913.
Step 2: 1-(5-Phospho-D-ribosyl)-ATP <=> Phosphoribosyl-AMP. 1-(5-Phospho-D-ribosyl)-ATP + H2O <=> Phosphoribosyl-AMP + Diphosphate (R04035, EC 3.6.1.31). Catalysed by phosphoribosyl-AMP cyclohydrolase / phosphoribosyl-ATP pyrophosphohydrolase: CHLNCDRAFT_20847.
Step 3: Phosphoribosyl-AMP <=> 5-(5-Phospho-D-ribosylaminoformimino)-1-(5-phosphoribosyl)-imidazole-4-carboxamide. Phosphoribosyl-AMP + H2O <=> 5-(5-Phospho-D-ribosylaminoformimino)-1-(5-phosphoribosyl)-imidazole-4-carboxamide (R04037, EC 3.5.4.19). Catalysed by phosphoribosyl-AMP cyclohydrolase / phosphoribosyl-ATP pyrophosphohydrolase: CHLNCDRAFT_20847.
Step 4: 5-(5-Phospho-D-ribosylaminoformimino)-1-(5-phosphoribosyl)-imidazole-4-carboxamide <=> N-(5'-Phospho-D-1'-ribulosylformimino)-5-amino-1-(5''-phospho-D-ribosyl)-4-imidazolecarboxamide (R04640, EC 5.3.1.16). Catalysed by phosphoribosylformimino-5-aminoimidazole carboxamide ribotide isomerase: CHLNCDRAFT_137774.
Step 5: N-(5'-Phospho-D-1'-ribulosylformimino)-5-amino-1-(5''-phospho-D-ribosyl)-4-imidazolecarboxamide <=> D-erythro-1-(Imidazol-4-yl)glycerol 3-phosphate. N-(5'-Phospho-D-1'-ribulosylformimino)-5-amino-1-(5''-phospho-D-ribosyl)-4-imidazolecarboxamide + L-Glutamine <=> D-erythro-1-(Imidazol-4-yl)glycerol 3-phosphate + 1-(5'-Phosphoribosyl)-5-amino-4-imidazolecarboxamide + L-Glutamate (R04558, EC 4.3.2.10). Catalysed by imidazole glycerol-phosphate synthase: CHLNCDRAFT_55988.
Step 6: D-erythro-1-(Imidazol-4-yl)glycerol 3-phosphate <=> 3-(Imidazol-4-yl)-2-oxopropyl phosphate. D-erythro-1-(Imidazol-4-yl)glycerol 3-phosphate <=> 3-(Imidazol-4-yl)-2-oxopropyl phosphate + H2O (R03457, EC 4.2.1.19). Catalysed by imidazoleglycerol-phosphate dehydratase: CHLNCDRAFT_137630.
Step 7: 3-(Imidazol-4-yl)-2-oxopropyl phosphate <=> L-Histidinol phosphate. L-Histidinol phosphate + 2-Oxoglutarate <=> 3-(Imidazol-4-yl)-2-oxopropyl phosphate + L-Glutamate (R03243, EC 2.6.1.9). Catalysed by histidinol-phosphate aminotransferase: CHLNCDRAFT_49237.
Step 8: L-Histidinol phosphate <=> L-Histidinol. L-Histidinol phosphate + H2O <=> L-Histidinol + Orthophosphate (R03013, EC 3.1.3.15). Catalysed by inositol-phosphate phosphatase / L-galactose 1-phosphate phosphatase / histidinol-phosphatase: CHLNCDRAFT_58575.
Step 9: L-Histidinol <=> L-Histidinal. L-Histidinol + NAD+ <=> L-Histidinal + NADH + H+ (R03012, EC 1.1.1.23). Catalysed by histidinol dehydrogenase: CHLNCDRAFT_55992.
Step 10: L-Histidinal <=> L-Histidine. L-Histidinal + H2O + NAD+ <=> L-Histidine + NADH + H+ (R01163, EC 1.1.1.23). Catalysed by histidinol dehydrogenase: CHLNCDRAFT_55992.

## Methionine biosynthesis, aspartate => homoserine => methionine (module M00017, complete in this genome)
Step 1: L-Aspartate <=> 4-Phospho-L-aspartate. ATP + L-Aspartate <=> ADP + 4-Phospho-L-aspartate (R00480, EC 2.7.2.4). Catalysed by aspartate kinase: CHLNCDRAFT_134660.
Step 2: 4-Phospho-L-aspartate <=> L-Aspartate 4-semialdehyde. L-Aspartate 4-semialdehyde + Orthophosphate + NADP+ <=> 4-Phospho-L-aspartate + NADPH + H+ (R02291, EC 1.2.1.11). Catalysed by aspartate-semialdehyde dehydrogenase: CHLNCDRAFT_134577.
Step 3: L-Aspartate 4-semialdehyde <=> L-Homoserine. L-Homoserine + NAD+ <=> L-Aspartate 4-semialdehyde + NADH + H+ (R01773, EC 1.1.1.3). Catalysed by homoserine dehydrogenase: CHLNCDRAFT_57539. Alternatively: L-Homoserine + NADP+ <=> L-Aspartate 4-semialdehyde + NADPH + H+ (R01775, EC 1.1.1.3). Catalysed by homoserine dehydrogenase: CHLNCDRAFT_57539.
Step 4: L-Homoserine <=> O-Succinyl-L-homoserine. Reaction R01777. No gene is listed for this step.
Step 5: O-Succinyl-L-homoserine <=> L-Cystathionine. O-Succinyl-L-homoserine + L-Cysteine <=> L-Cystathionine + Succinate (R03260, EC 2.5.1.48). Catalysed by cystathionine gamma-synthase: CHLNCDRAFT_24830.
Step 6: From the product of step 3: L-Homoserine <=> O-Phospho-L-homoserine. ATP + L-Homoserine <=> ADP + O-Phospho-L-homoserine (R01771, EC 2.7.1.39). Catalysed by homoserine kinase: CHLNCDRAFT_22496.
Step 7: O-Phospho-L-homoserine <=> L-Cystathionine. O-Phospho-L-homoserine + L-Cysteine <=> L-Cystathionine + Orthophosphate (R13363, EC 2.5.1.160). Catalysed by plant cystathionine gamma-synthase: CHLNCDRAFT_24830.
Step 8: L-Cystathionine <=> L-Homocysteine. L-Cystathionine + H2O <=> L-Homocysteine + Ammonia + Pyruvate (R01286, EC 4.4.1.13). Catalysed by cysteine-S-conjugate beta-lyase: CHLNCDRAFT_48545.
Step 9: L-Homocysteine <=> L-Methionine. 5-Methyltetrahydrofolate + L-Homocysteine <=> Tetrahydrofolate + L-Methionine (R00946, EC 2.1.1.13). Catalysed by 5-methyltetrahydrofolate--homocysteine methyltransferase: CHLNCDRAFT_36916, CHLNCDRAFT_37749, CHLNCDRAFT_55718. Alternatively: 5-Methyltetrahydropteroyltri-L-glutamate + L-Homocysteine <=> Tetrahydropteroyltri-L-glutamate + L-Methionine (R04405, EC 2.1.1.14). Catalysed by 5-methyltetrahydropteroyltriglutamate--homocysteine methyltransferase: CHLNCDRAFT_141995.

## Heme biosynthesis, plants and bacteria, glutamate => heme (module M00121, complete in this genome)
Step 1: L-Glutamate <=> L-Glutamyl-tRNA(Glu). tRNA(Glu) + L-Glutamate + ATP <=> L-Glutamyl-tRNA(Glu) + Diphosphate + AMP (R05578, EC 6.1.1.17). Catalysed by glutamyl-tRNA synthetase: CHLNCDRAFT_134869, CHLNCDRAFT_137448.
Step 2: L-Glutamyl-tRNA(Glu) <=> (S)-4-Amino-5-oxopentanoate. L-Glutamyl-tRNA(Glu) + NADPH + H+ <=> (S)-4-Amino-5-oxopentanoate + tRNA(Glu) + NADP+ (R04109, EC 1.2.1.70). Catalysed by glutamyl-tRNA reductase: CHLNCDRAFT_33707.
Step 3: (S)-4-Amino-5-oxopentanoate <=> 5-Aminolevulinate. 5-Aminolevulinate <=> (S)-4-Amino-5-oxopentanoate (R02272, EC 5.4.3.8). Catalysed by glutamate-1-semialdehyde 2,1-aminomutase: CHLNCDRAFT_37143.
Step 4: 5-Aminolevulinate <=> Porphobilinogen. 2 5-Aminolevulinate <=> Porphobilinogen + 2 H2O (R00036, EC 4.2.1.24). Catalysed by porphobilinogen synthase: CHLNCDRAFT_137125.
Step 5: Porphobilinogen <=> Hydroxymethylbilane. 4 Porphobilinogen + H2O <=> Hydroxymethylbilane + 4 Ammonia (R00084, EC 2.5.1.61). Catalysed by hydroxymethylbilane synthase: CHLNCDRAFT_33052.
Step 6: Hydroxymethylbilane <=> Uroporphyrinogen III. Hydroxymethylbilane <=> Uroporphyrinogen III + H2O (R03165, EC 4.2.1.75). Catalysed by uroporphyrinogen-III synthase: CHLNCDRAFT_144105, CHLNCDRAFT_34953.
Step 7: Uroporphyrinogen III <=> Coproporphyrinogen III. Uroporphyrinogen III <=> Coproporphyrinogen III + 4 CO2 (R03197, EC 4.1.1.37). Catalysed by uroporphyrinogen decarboxylase: CHLNCDRAFT_32323, CHLNCDRAFT_48884.
Step 8: Coproporphyrinogen III <=> Protoporphyrinogen IX. Coproporphyrinogen III + Oxygen <=> Protoporphyrinogen IX + 2 CO2 + 2 H2O (R03220, EC 1.3.3.3). Catalysed by coproporphyrinogen III oxidase: CHLNCDRAFT_142838, CHLNCDRAFT_33234.
Step 9: Protoporphyrinogen IX <=> Protoporphyrin. Protoporphyrinogen IX + 3 Oxygen <=> Protoporphyrin + 3 Hydrogen peroxide (R03222, EC 1.3.3.4). Catalysed by protoporphyrinogen/coproporphyrinogen III oxidase: CHLNCDRAFT_57492.
Step 10: Protoporphyrin <=> Heme. Protoporphyrin + Fe2+ <=> Heme + 2 H+ (R00310, EC 4.98.1.1). Catalysed by protoporphyrin/coproporphyrin ferrochelatase: CHLNCDRAFT_24443.

## C5 isoprenoid biosynthesis, non-mevalonate pathway (module M00096, complete in this genome)
Step 1: D-Glyceraldehyde 3-phosphate + Pyruvate <=> 1-Deoxy-D-xylulose 5-phosphate. Pyruvate + D-Glyceraldehyde 3-phosphate <=> 1-Deoxy-D-xylulose 5-phosphate + CO2 (R05636, EC 2.2.1.7). Catalysed by 1-deoxy-D-xylulose-5-phosphate synthase: DXS (CHLNCDRAFT_59788).
Step 2: 1-Deoxy-D-xylulose 5-phosphate <=> 2-C-Methyl-D-erythritol 4-phosphate. 2-C-Methyl-D-erythritol 4-phosphate + NADP+ <=> 1-Deoxy-D-xylulose 5-phosphate + NADPH + H+ (R05688, EC 1.1.1.267). Catalysed by 1-deoxy-D-xylulose-5-phosphate reductoisomerase: DXR (CHLNCDRAFT_29723).
Step 3: 2-C-Methyl-D-erythritol 4-phosphate <=> 4-(Cytidine 5'-diphospho)-2-C-methyl-D-erythritol. 2-C-Methyl-D-erythritol 4-phosphate + CTP <=> 4-(Cytidine 5'-diphospho)-2-C-methyl-D-erythritol + Diphosphate (R05633, EC 2.7.7.60). Catalysed by 2-C-methyl-D-erythritol 4-phosphate cytidylyltransferase: CMS (CHLNCDRAFT_141910).
Step 4: 4-(Cytidine 5'-diphospho)-2-C-methyl-D-erythritol <=> 2-Phospho-4-(cytidine 5'-diphospho)-2-C-methyl-D-erythritol. 4-(Cytidine 5'-diphospho)-2-C-methyl-D-erythritol + ATP <=> 2-Phospho-4-(cytidine 5'-diphospho)-2-C-methyl-D-erythritol + ADP (R05634, EC 2.7.1.148). Catalysed by 4-diphosphocytidyl-2-C-methyl-D-erythritol kinase: CMK (CHLNCDRAFT_33454).
Step 5: 2-Phospho-4-(cytidine 5'-diphospho)-2-C-methyl-D-erythritol <=> 2-C-Methyl-D-erythritol 2,4-cyclodiphosphate. 2-Phospho-4-(cytidine 5'-diphospho)-2-C-methyl-D-erythritol <=> 2-C-Methyl-D-erythritol 2,4-cyclodiphosphate + CMP (R05637, EC 4.6.1.12). Catalysed by 2-C-methyl-D-erythritol 2,4-cyclodiphosphate synthase: MCS (CHLNCDRAFT_53457).
Step 6: 2-C-Methyl-D-erythritol 2,4-cyclodiphosphate <=> 1-Hydroxy-2-methyl-2-butenyl 4-diphosphate. 2-C-Methyl-D-erythritol 2,4-cyclodiphosphate + 2 Reduced ferredoxin <=> 1-Hydroxy-2-methyl-2-butenyl 4-diphosphate + H2O + 2 Oxidized ferredoxin (R08689, EC 1.17.7.1). Catalysed by (E)-4-hydroxy-3-methylbut-2-enyl-diphosphate synthase: HDS (CHLNCDRAFT_144676). Alternatively: 1-Hydroxy-2-methyl-2-butenyl 4-diphosphate + H2O + Oxidized flavodoxin <=> 2-C-Methyl-D-erythritol 2,4-cyclodiphosphate + Reduced flavodoxin (R10859, EC 1.17.7.3). Catalysed by (E)-4-hydroxy-3-methylbut-2-enyl-diphosphate synthase: HDS.
Step 7: 1-Hydroxy-2-methyl-2-butenyl 4-diphosphate <=> Isopentenyl diphosphate. 1-Hydroxy-2-methyl-2-butenyl 4-diphosphate + 2 Reduced ferredoxin + 2 H+ <=> Isopentenyl diphosphate + 2 Oxidized ferredoxin + H2O (R05884, EC 1.17.7.4). Catalysed by 4-hydroxy-3-methylbut-2-en-1-yl diphosphate reductase: IDS (CHLNCDRAFT_59658).
Step 8: Isopentenyl diphosphate <=> Dimethylallyl diphosphate (R01123, EC 5.3.3.2). Catalysed by isopentenyl-diphosphate Delta-isomerase: IDI (CHLNCDRAFT_53578).

## Deoxyribonucleotide biosynthesis, ADP/GDP/CDP/UDP => dATP/dGTP/dCTP/dUTP (module M00053, complete in this genome)
Step 1: ADP <=> dADP. dADP + Thioredoxin disulfide + H2O <=> Thioredoxin + ADP (R02017, EC 1.17.4.1). Catalysed by ribonucleoside-diphosphate reductase subunit M1: CHLNCDRAFT_32953; ribonucleoside-diphosphate reductase subunit M2: CHLNCDRAFT_10712, CHLNCDRAFT_34102, CHLNCDRAFT_57791.
Step 2: dADP <=> dATP. ATP + dADP <=> ADP + dATP (R01137, EC 2.7.4.6). Catalysed by nucleoside-diphosphate kinase: CHLNCDRAFT_30376, CHLNCDRAFT_48451, CHLNCDRAFT_48510.
Step 3: New starting compound: GDP <=> dGDP. dGDP + Thioredoxin disulfide + H2O <=> GDP + Thioredoxin (R02019, EC 1.17.4.1). Catalysed by ribonucleoside-diphosphate reductase subunit M1: CHLNCDRAFT_32953; ribonucleoside-diphosphate reductase subunit M2: CHLNCDRAFT_10712, CHLNCDRAFT_34102, CHLNCDRAFT_57791.
Step 4: dGDP <=> dGTP. ATP + dGDP <=> ADP + dGTP (R01857, EC 2.7.4.6). Catalysed by nucleoside-diphosphate kinase: CHLNCDRAFT_30376, CHLNCDRAFT_48451, CHLNCDRAFT_48510.
Step 5: New starting compound: CDP <=> dCDP. dCDP + Thioredoxin disulfide + H2O <=> Thioredoxin + CDP (R02024, EC 1.17.4.1). Catalysed by ribonucleoside-diphosphate reductase subunit M1: CHLNCDRAFT_32953; ribonucleoside-diphosphate reductase subunit M2: CHLNCDRAFT_10712, CHLNCDRAFT_34102, CHLNCDRAFT_57791.
Step 6: dCDP <=> dCTP. ATP + dCDP <=> ADP + dCTP (R02326, EC 2.7.4.6). Catalysed by nucleoside-diphosphate kinase: CHLNCDRAFT_30376, CHLNCDRAFT_48451, CHLNCDRAFT_48510.
Step 7: New starting compound: UDP <=> dUDP. dUDP + Thioredoxin disulfide + H2O <=> Thioredoxin + UDP (R02018, EC 1.17.4.1). Catalysed by ribonucleoside-diphosphate reductase subunit M1: CHLNCDRAFT_32953; ribonucleoside-diphosphate reductase subunit M2: CHLNCDRAFT_10712, CHLNCDRAFT_34102, CHLNCDRAFT_57791.
Step 8: dUDP <=> dUTP. ATP + dUDP <=> ADP + dUTP (R02331, EC 2.7.4.6). Catalysed by nucleoside-diphosphate kinase: CHLNCDRAFT_30376, CHLNCDRAFT_48451, CHLNCDRAFT_48510.

## Tryptophan biosynthesis, chorismate => tryptophan (module M00023, complete in this genome)
Step 1: Chorismate <=> Anthranilate. Chorismate + Ammonia <=> Anthranilate + Pyruvate + H2O (R00985, EC 4.1.3.27). Catalysed by anthranilate synthase component I: CHLNCDRAFT_25481; anthranilate synthase component II: CHLNCDRAFT_11586. Alternatively: Chorismate + L-Glutamine <=> Anthranilate + Pyruvate + L-Glutamate (R00986, EC 4.1.3.27). Catalysed by anthranilate synthase component I: CHLNCDRAFT_25481; anthranilate synthase component II: CHLNCDRAFT_11586.
Step 2: Anthranilate <=> N-(5-Phospho-D-ribosyl)anthranilate. N-(5-Phospho-D-ribosyl)anthranilate + Diphosphate <=> Anthranilate + 5-Phospho-alpha-D-ribose 1-diphosphate (R01073, EC 2.4.2.18). Catalysed by anthranilate phosphoribosyltransferase: CHLNCDRAFT_27114.
Step 3: N-(5-Phospho-D-ribosyl)anthranilate <=> 1-(2-Carboxyphenylamino)-1-deoxy-D-ribulose 5-phosphate (R03509, EC 5.3.1.24). Catalysed by phosphoribosylanthranilate isomerase: CHLNCDRAFT_11532.
Step 4: 1-(2-Carboxyphenylamino)-1-deoxy-D-ribulose 5-phosphate <=> Indoleglycerol phosphate. 1-(2-Carboxyphenylamino)-1-deoxy-D-ribulose 5-phosphate <=> Indoleglycerol phosphate + CO2 + H2O (R03508, EC 4.1.1.48). Catalysed by indole-3-glycerol phosphate synthase: CHLNCDRAFT_25164.
Step 5: Indoleglycerol phosphate <=> L-Tryptophan. L-Serine + Indoleglycerol phosphate <=> L-Tryptophan + D-Glyceraldehyde 3-phosphate + H2O (R02722, EC 4.2.1.20). Catalysed by tryptophan synthase alpha chain: CHLNCDRAFT_48138; tryptophan synthase beta chain: CHLNCDRAFT_56342; tryptophan synthase beta chain: CHLNCDRAFT_141793.

## Pyrimidine degradation, uracil => beta-alanine, thymine => 3-aminoisobutanoate (module M00046, complete in this genome)
Step 1: Uracil <=> 5,6-Dihydrouracil. 5,6-Dihydrouracil + NADP+ <=> Uracil + NADPH + H+ (R00978, EC 1.3.1.2). Catalysed by dihydropyrimidine dehydrogenase (NADP+): CHLNCDRAFT_31559, CHLNCDRAFT_55724.
Step 2: 5,6-Dihydrouracil <=> 3-Ureidopropionate. 5,6-Dihydrouracil + H2O <=> 3-Ureidopropionate (R02269, EC 3.5.2.2). Catalysed by dihydropyrimidinase: CHLNCDRAFT_48832.
Step 3: 3-Ureidopropionate <=> beta-Alanine. 3-Ureidopropionate + H2O <=> beta-Alanine + CO2 + Ammonia (R00905, EC 3.5.1.6). Catalysed by beta-ureidopropionase: CHLNCDRAFT_135828, CHLNCDRAFT_34065.
Step 4: New starting compound: Thymine <=> (R)-5,6-Dihydrothymine. (R)-5,6-Dihydrothymine + NADP+ <=> Thymine + NADPH + H+ (R01415, EC 1.3.1.2). Catalysed by dihydropyrimidine dehydrogenase (NADP+): CHLNCDRAFT_31559, CHLNCDRAFT_55724.
Step 5: (R)-5,6-Dihydrothymine <=> (R)-3-Ureidoisobutyrate. (R)-5,6-Dihydrothymine + H2O <=> (R)-3-Ureidoisobutyrate (R03055, EC 3.5.2.2). Catalysed by dihydropyrimidinase: CHLNCDRAFT_48832.
Step 6: (R)-3-Ureidoisobutyrate <=> (R)-3-Amino-2-methylpropanoate. (R)-3-Ureidoisobutyrate + H2O <=> (R)-3-Amino-2-methylpropanoate + CO2 + Ammonia (R04666, EC 3.5.1.6). Catalysed by beta-ureidopropionase: CHLNCDRAFT_135828, CHLNCDRAFT_34065.

## Pyrimidine deoxyribonucleotide biosynthesis, UDP => dTTP (module M00938, complete in this genome)
Step 1: UDP <=> dUDP. Reaction R02018 (CHLNCDRAFT_32953, CHLNCDRAFT_10712, CHLNCDRAFT_34102, CHLNCDRAFT_57791), as in step 7 of module M00053.
Step 2: dUDP <=> dUTP. Reaction R02331 (CHLNCDRAFT_30376, CHLNCDRAFT_48451, CHLNCDRAFT_48510), as in step 8 of module M00053.
Step 3: dUTP <=> dUMP. dUTP + H2O <=> dUMP + Diphosphate (R02100, EC 3.6.1.23). Catalysed by dUTP diphosphatase: CHLNCDRAFT_27939.
Step 4: dUMP <=> dTMP. dUMP + 5,10-Methylenetetrahydrofolate <=> Dihydrofolate + dTMP (R02101, EC 2.1.1.45). Catalysed by dihydrofolate reductase / thymidylate synthase: CHLNCDRAFT_30873.
Step 5: dTMP <=> dTDP. ATP + dTMP <=> ADP + dTDP (R02094, EC 2.7.4.9). Catalysed by dTMP kinase: CHLNCDRAFT_20952.
Step 6: dTDP <=> dTTP. ATP + dTDP <=> ADP + dTTP (R02093, EC 2.7.4.6). Catalysed by nucleoside-diphosphate kinase: CHLNCDRAFT_30376, CHLNCDRAFT_48451, CHLNCDRAFT_48510.

## Ornithine biosynthesis, glutamate => ornithine (module M00028, complete in this genome)
Step 1: L-Glutamate <=> N-Acetyl-L-glutamate. Acetyl-CoA + L-Glutamate <=> CoA + N-Acetyl-L-glutamate (R00259, EC 2.3.1.1). Catalysed by glutamate N-acetyltransferase / amino-acid N-acetyltransferase: CHLNCDRAFT_135738, CHLNCDRAFT_144765; amino-acid N-acetyltransferase: CHLNCDRAFT_7287.
Step 2: N-Acetyl-L-glutamate <=> N-Acetyl-L-glutamate 5-phosphate. ATP + N-Acetyl-L-glutamate <=> ADP + N-Acetyl-L-glutamate 5-phosphate (R02649, EC 2.7.2.8). Catalysed by acetylglutamate kinase: CHLNCDRAFT_37029.
Step 3: N-Acetyl-L-glutamate 5-phosphate <=> N-Acetyl-L-glutamate 5-semialdehyde. N-Acetyl-L-glutamate 5-semialdehyde + Orthophosphate + NADP+ <=> N-Acetyl-L-glutamate 5-phosphate + NADPH + H+ (R03443, EC 1.2.1.38). Catalysed by N-acetyl-gamma-glutamyl-phosphate reductase: CHLNCDRAFT_141716.
Step 4: N-Acetyl-L-glutamate 5-semialdehyde <=> N-Acetylornithine. N-Acetylornithine + 2-Oxoglutarate <=> N-Acetyl-L-glutamate 5-semialdehyde + L-Glutamate (R02283, EC 2.6.1.11). Catalysed by acetylornithine aminotransferase: CHLNCDRAFT_35898.
Step 5: N-Acetylornithine <=> L-Ornithine. N-Acetylornithine + L-Glutamate <=> L-Ornithine + N-Acetyl-L-glutamate (R02282, EC 2.3.1.35). Catalysed by glutamate N-acetyltransferase / amino-acid N-acetyltransferase: CHLNCDRAFT_135738, CHLNCDRAFT_144765.

## Pyrimidine ribonucleotide biosynthesis, UMP => UDP/UTP,CDP/CTP (module M00052, complete in this genome)
Step 1: UMP <=> UDP. ATP + UMP <=> ADP + UDP (R00158, EC 2.7.4.14). Catalysed by UMP-CMP kinase: CHLNCDRAFT_141713.
Step 2: UDP <=> UTP. ATP + UDP <=> ADP + UTP (R00156, EC 2.7.4.6). Catalysed by nucleoside-diphosphate kinase: CHLNCDRAFT_30376, CHLNCDRAFT_48451, CHLNCDRAFT_48510.
Step 3: UTP <=> CTP. ATP + UTP + Ammonia <=> ADP + Orthophosphate + CTP (R00571, EC 6.3.4.2). Catalysed by CTP synthase: CHLNCDRAFT_139286. Alternatively: ATP + UTP + L-Glutamine + H2O <=> ADP + Orthophosphate + CTP + L-Glutamate (R00573, EC 6.3.4.2). Catalysed by CTP synthase: CHLNCDRAFT_139286.
Step 4: CTP <=> CDP. ATP + CDP <=> ADP + CTP (R00570, EC 2.7.4.6). Catalysed by nucleoside-diphosphate kinase: CHLNCDRAFT_30376, CHLNCDRAFT_48451, CHLNCDRAFT_48510.

## Biotin biosynthesis, pimeloyl-ACP/CoA => biotin (module M00123, complete in this genome)
Step 1: Pimeloyl-[acyl-carrier protein] <=> 8-Amino-7-oxononanoate. Pimeloyl-[acyl-carrier protein] + L-Alanine <=> 8-Amino-7-oxononanoate + Acyl-carrier protein + CO2 (R10124, EC 2.3.1.47). Catalysed by 8-amino-7-oxononanoate synthase: CHLNCDRAFT_22749.
Step 2: New starting compound: Pimeloyl-CoA <=> 8-Amino-7-oxononanoate. Pimeloyl-CoA + L-Alanine <=> 8-Amino-7-oxononanoate + CoA + CO2 (R03210, EC 2.3.1.47). Catalysed by 8-amino-7-oxononanoate synthase: CHLNCDRAFT_22749.
Step 3: 8-Amino-7-oxononanoate <=> 7,8-Diaminononanoate. S-Adenosyl-L-methionine + 8-Amino-7-oxononanoate <=> S-Adenosyl-4-methylthio-2-oxobutanoate + 7,8-Diaminononanoate (R03231, EC 2.6.1.62). Catalysed by bifunctional dethiobiotin synthetase / spermidine---8-amino-7-oxononanoate transaminase: CHLNCDRAFT_145418.
Step 4: 7,8-Diaminononanoate <=> Dethiobiotin. ATP + 7,8-Diaminononanoate + CO2 <=> ADP + Orthophosphate + Dethiobiotin (R03182, EC 6.3.3.3). Catalysed by bifunctional dethiobiotin synthetase / spermidine---8-amino-7-oxononanoate transaminase: CHLNCDRAFT_145418.
Step 5: Dethiobiotin <=> Biotin. Dethiobiotin + Sulfur donor + 2 S-Adenosyl-L-methionine + 2 e- + 2 H+ <=> Biotin + 2 L-Methionine + 2 5'-Deoxyadenosine (R01078, EC 2.8.1.6). Catalysed by biotin synthase: CHLNCDRAFT_22943.

## Sphingosine biosynthesis (module M00099, complete in this genome)
Step 1: Palmitoyl-CoA <=> 3-Dehydrosphinganine. Palmitoyl-CoA + L-Serine <=> 3-Dehydrosphinganine + CoA + CO2 (R01281, EC 2.3.1.50). Catalysed by serine palmitoyltransferase: CHLNCDRAFT_138531, CHLNCDRAFT_144864.
Step 2: 3-Dehydrosphinganine <=> Sphinganine. Sphinganine + NADP+ <=> 3-Dehydrosphinganine + NADPH + H+ (R02978, EC 1.1.1.102). Catalysed by 3-dehydrosphinganine reductase: CHLNCDRAFT_57682.
Step 3: Sphinganine <=> Dihydroceramide. Acyl-CoA + Sphinganine <=> CoA + Dihydroceramide (R06517, EC 2.3.1.297). Catalysed by very-long-chain ceramide synthase: CHLNCDRAFT_50975.
Step 4: Dihydroceramide <=> N-Acylsphingosine. Dihydroceramide + 2 Ferrocytochrome b5 + Oxygen + 2 H+ <=> N-Acylsphingosine + 2 Ferricytochrome b5 + 2 H2O (R06519, EC 1.14.19.17). Catalysed by sphingolipid 4-desaturase/C4-monooxygenase: CHLNCDRAFT_57665.
Step 5: N-Acylsphingosine <=> Sphingosine. N-Acylsphingosine + H2O <=> Fatty acid + Sphingosine (R01494, EC 3.5.1.23). Catalysed by neutral ceramidase: CHLNCDRAFT_139234.

## N-glycan precursor trimming (module M00073, complete in this genome)
Step 1: (Glc)3 (GlcNAc)2 (Man)9 (Asn)1 <=> (Glc)2 (GlcNAc)2 (Man)9 (Asn)1. H2O + G00009 <=> beta-D-Glucose + G00171 (R05979, EC 3.2.1.106). Catalysed by mannosyl-oligosaccharide glucosidase: CHLNCDRAFT_20925.
Step 2: (Glc)2 (GlcNAc)2 (Man)9 (Asn)1 <=> (Glc)1 (GlcNAc)2 (Man)9 (Asn)1. H2O + G00171 <=> D-Glucose + G00010 (R05980, EC 3.2.1.207). Catalysed by mannosyl-oligosaccharide alpha-1,3-glucosidase: CHLNCDRAFT_139544.
Step 3: (Glc)1 (GlcNAc)2 (Man)9 (Asn)1 <=> (GlcNAc)2 (Man)9 (Asn)1. H2O + G00010 <=> D-Glucose + G00011 (R05981, EC 3.2.1.207). Catalysed by mannosyl-oligosaccharide alpha-1,3-glucosidase: CHLNCDRAFT_139544.
Step 4: (GlcNAc)2 (Man)9 (Asn)1 <=> (GlcNAc)2 (Man)8 (Asn)1. H2O + G00011 <=> D-Mannose + G10694 (R06722, EC 3.2.1.209). Catalysed by endoplasmic reticulum Man9GlcNAc2 1,2-alpha-mannosidase: CHLNCDRAFT_133855.
Step 5: (GlcNAc)2 (Man)8 (Asn)1 <=> (GlcNAc)2 (Man)5 (Asn)1. G10694 + 3 H2O <=> G00012 + 3 D-Mannose (R12479, EC 3.2.1.113). Catalysed by mannosyl-oligosaccharide alpha-1,2-mannosidase: CHLNCDRAFT_24374, CHLNCDRAFT_33654.

## Glycogen biosynthesis, glucose-1P => glycogen/starch (module M00854, complete in this genome)
Step 1: D-Glucose 1-phosphate <=> UDP-glucose. UTP + D-Glucose 1-phosphate <=> Diphosphate + UDP-glucose (R00289, EC 2.7.7.64, 2.7.7.9). Catalysed by UTP--glucose-1-phosphate uridylyltransferase: CHLNCDRAFT_57594; UDP-sugar pyrophosphorylase: CHLNCDRAFT_35169; UTP---glucose-1-phosphate uridylyltransferase: CHLNCDRAFT_140453.
Step 2: UDP-glucose <=> Amylose. UDP-glucose + Amylose <=> UDP + Amylose (R00292, EC 2.4.1.242). Catalysed by granule-bound starch synthase: CHLNCDRAFT_58262.
Step 3: From the substrate of step 1: D-Glucose 1-phosphate <=> ADP-glucose. ATP + D-Glucose 1-phosphate <=> Diphosphate + ADP-glucose (R00948, EC 2.7.7.27). Catalysed by glucose-1-phosphate adenylyltransferase: CHLNCDRAFT_144789, CHLNCDRAFT_37654, CHLNCDRAFT_56519.
Step 4: ADP-glucose <=> Amylose. ADP-glucose + Amylose <=> ADP + Amylose (R02421, EC 2.4.1.21, 2.4.1.242). Catalysed by starch synthase: CHLNCDRAFT_134595, CHLNCDRAFT_25546, CHLNCDRAFT_6734, CHLNCDRAFT_6787; granule-bound starch synthase: CHLNCDRAFT_58262.
Step 5: Amylose <=> Starch (R02110, EC 2.4.1.18). Catalysed by 1,4-alpha-glucan branching enzyme: CHLNCDRAFT_29960, CHLNCDRAFT_33566.

## C4-dicarboxylic acid cycle, NADP - malic enzyme type (module M00172, complete in this genome)
Step 1: Phosphoenolpyruvate <=> Oxaloacetate. Orthophosphate + Oxaloacetate <=> H2O + Phosphoenolpyruvate + CO2 (R00345, EC 4.1.1.31). Catalysed by phosphoenolpyruvate carboxylase: CHLNCDRAFT_37051, CHLNCDRAFT_58769.
Step 2: Oxaloacetate <=> (S)-Malate. (S)-Malate + NADP+ <=> Oxaloacetate + NADPH + H+ (R00343, EC 1.1.1.82). Catalysed by malate dehydrogenase (NADP+): CHLNCDRAFT_29326.
Step 3: (S)-Malate <=> Pyruvate + CO2. (S)-Malate + NADP+ <=> Pyruvate + CO2 + NADPH + H+ (R00216, EC 1.1.1.40). Catalysed by malate dehydrogenase (oxaloacetate-decarboxylating)(NADP+): CHLNCDRAFT_140591, CHLNCDRAFT_35453.
Step 4: Pyruvate <=> Phosphoenolpyruvate. ATP + Pyruvate + Orthophosphate <=> AMP + Phosphoenolpyruvate + Diphosphate (R00206, EC 2.7.9.1). Catalysed by pyruvate, orthophosphate dikinase: CHLNCDRAFT_141269.

## Fatty acid biosynthesis, initiation (module M00082, complete in this genome)
Step 1: Acetyl-CoA <=> Malonyl-CoA. ATP + Acetyl-CoA + HCO3- <=> ADP + Orthophosphate + Malonyl-CoA (R00742, EC 6.4.1.2). Catalysed by acetyl-CoA carboxylase, biotin carboxylase subunit: CHLNCDRAFT_140567; acetyl-CoA carboxylase carboxyl transferase subunit alpha: CHLNCDRAFT_36222; acetyl-CoA carboxylase carboxyl transferase subunit beta: accD (ChvaP_p002); acetyl-CoA carboxylase biotin carboxyl carrier protein: CHLNCDRAFT_142410; acetyl-CoA carboxylase / biotin carboxylase 1: CHLNCDRAFT_56737.
Step 2: Malonyl-CoA <=> Malonyl-[acyl-carrier protein]. Malonyl-CoA + Acyl-carrier protein <=> CoA + Malonyl-[acyl-carrier protein] (R01626, EC 2.3.1.39). Catalysed by [acyl-carrier-protein] S-malonyltransferase: CHLNCDRAFT_140434, CHLNCDRAFT_22513.
Step 3: From the substrate of step 1: Acetyl-CoA <=> Acetyl-[acyl-carrier protein]. Reaction R01624. No gene is listed for this step.
Step 4: Acetyl-[acyl-carrier protein] + Malonyl-[acyl-carrier protein] <=> Acetoacetyl-[acp]. Reaction R04355 (CHLNCDRAFT_27559, CHLNCDRAFT_31085, CHLNCDRAFT_59740), as in step 1 of module M00083.
* Alternative to steps 3-4: Acetyl-CoA + Malonyl-[acyl-carrier protein] <=> Acetoacetyl-[acp]. Acetyl-CoA + Malonyl-[acyl-carrier protein] <=> Acetoacetyl-[acp] + CoA + CO2 (R10707, EC 2.3.1.180). Catalysed by 3-oxoacyl-[acyl-carrier-protein] synthase III: CHLNCDRAFT_23132.

## Lipoic acid biosynthesis, plants and bacteria, octanoyl-ACP => dihydrolipoyl-E2/H (module M00881, complete in this genome)
Step 1: Octanoyl-[acp] <=> [Lipoyl-carrier protein E2]-N6-octanoyl-L-lysine. Octanoyl-[acp] + Lipoyl-carrier protein E2 <=> [Lipoyl-carrier protein E2]-N6-octanoyl-L-lysine + Acyl-carrier protein (R12427, EC 2.3.1.181). Catalysed by lipoyl(octanoyl) transferase: CHLNCDRAFT_12548.
Step 2: [Lipoyl-carrier protein E2]-N6-octanoyl-L-lysine <=> Enzyme N6-(dihydrolipoyl)lysine. [Lipoyl-carrier protein E2]-N6-octanoyl-L-lysine + [Fe-S] cluster scaffold protein carrying a [4Fe-4S]2+ cluster + 2 S-Adenosyl-L-methionine + 2 Reduced [2Fe-2S] ferredoxin + 8 H+ <=> Enzyme N6-(dihydrolipoyl)lysine + [Fe-S] cluster scaffold protein + 2 Hydrogen sulfide + 4 Fe2+ + 2 L-Methionine + 2 5'-Deoxyadenosine + 2 Oxidized [2Fe-2S] ferredoxin (R12423, EC 2.8.1.8). Catalysed by lipoyl synthase: CHLNCDRAFT_10627, CHLNCDRAFT_24051.
Step 3: From the substrate of step 1: Octanoyl-[acp] <=> [Glycine cleavage system H]-N6-octanoyl-L-lysine. Octanoyl-[acp] + Glycine cleavage system H <=> [Glycine cleavage system H]-N6-octanoyl-L-lysine + Acyl-carrier protein (R12428, EC 2.3.1.181). Catalysed by lipoyl(octanoyl) transferase: CHLNCDRAFT_12548.
Step 4: [Glycine cleavage system H]-N6-octanoyl-L-lysine <=> Dihydrolipoylprotein. [Glycine cleavage system H]-N6-octanoyl-L-lysine + [Fe-S] cluster scaffold protein carrying a [4Fe-4S]2+ cluster + 2 S-Adenosyl-L-methionine + 2 Reduced [2Fe-2S] ferredoxin + 8 H+ <=> Dihydrolipoylprotein + [Fe-S] cluster scaffold protein + 2 Hydrogen sulfide + 4 Fe2+ + 2 L-Methionine + 2 5'-Deoxyadenosine + 2 Oxidized [2Fe-2S] ferredoxin (R12424, EC 2.8.1.8). Catalysed by lipoyl synthase: CHLNCDRAFT_10627, CHLNCDRAFT_24051.

## UDP-GlcNAc biosynthesis, eukaryotes, Fru-6P => UDP-GlcNAc (module M00892, complete in this genome)
Step 1: D-Fructose 6-phosphate <=> D-Glucosamine 6-phosphate. L-Glutamine + D-Fructose 6-phosphate <=> L-Glutamate + D-Glucosamine 6-phosphate (R00768, EC 2.6.1.16). Catalysed by glutamine---fructose-6-phosphate transaminase (isomerizing): CHLNCDRAFT_136690.
